One subsystem of Phycisphaera-mikurensis (paromita98/RECONSTRUCTION-OF-GENOME-SCALE-METABOLIC-MODEL), a genome-scale metabolic model of Phycisphaera mikurensis: 14 reactions and 2 genes.

reaction | equation | compartment | EC | gene rule | PMID
ATP:D-glucose 6-phosphotransferase | ATP + D-Glucose -> H+ + ADP + D-glucose-6-phosphate | cytosol | 2.7.1.1, 2.7.1.2 | - | -
alpha-D-Glucose 1-phosphate 1,6-phosphomutase | Glucose-1-phosphate <-> D-glucose-6-phosphate | cytosol | 5.4.2.2, 2.7.5.1 | NC_017080_1_632109_633446 | -
D-Ribose 1,5-phosphomutase | Ribose 1-phosphate <-> ribose-5-phosphate | cytosol | 5.4.2.2, 2.7.5.1 | NC_017080_1_632109_633446 | -
ATP:beta-D-glucose 6-phosphotransferase | beta-D-Glucose + ATP -> H+ + ADP + beta-D-Glucose 6-phosphate | cytosol | 2.7.1.1, 2.7.1.2 | - | -
alpha-D-glucose 1,6-phosphomutase | Glucose-1-phosphate <-> beta-D-Glucose 6-phosphate | cytosol | 5.4.2.2, 2.7.5.1 | NC_017080_1_632109_633446 | -
alpha-D-Hexose 1-phosphate 1,6-phosphomutase | alpha-D-Hexose 1-phosphate <-> alpha-D-Hexose 6-phosphate | cytosol | 5.4.2.2, 2.7.5.1 | NC_017080_1_632109_633446 | -
D-Ribose 1,5-phosphomutase | Ribose 1-phosphate <-> alpha-D-Ribose 5-phosphate | cytosol | 5.4.2.2, 2.7.5.1 | NC_017080_1_632109_633446 | -
ATP:alpha-D-glucose 6-phosphotransferase | ATP + ALPHA-D-GLUCOSE -> H+ + ADP + 6-O-phosphonato-alpha-D-glucopyranose | cytosol | 2.7.1.1, 2.7.1.2 | - | -
gamma-amylase (exo, acting on n=27 starch) | 26 H2O + starch (n=27, 3xalpha1-6, 23xalpha1-4)-e0 -> 27 D-Glucose | extracellular space | 3.2.1.3 | NC_017080_1_1573537_1571453 | -
gamma-amylase (exo, acting on maltotridecaose) | Maltotridecaose-e0 + 12 H2O -> 13 D-Glucose | extracellular space | 3.2.1.3 | NC_017080_1_1573537_1571453 | -
gamma-amylase (exo, acting on Maltoundecaose) | 10 H2O + Maltoundecaose-e0 -> 11 D-Glucose | extracellular space | 3.2.1.3 | NC_017080_1_1573537_1571453 | -
gamma-amylase (exo, acting on Maltooctaose) | 7 H2O + Maltooctaose-e0 -> 8 D-Glucose | extracellular space | 3.2.1.3 | NC_017080_1_1573537_1571453 | -
gamma-amylase (exo, acting on Maltohexaose) | 5 H2O + Maltohexaose-e0 -> 6 D-Glucose | extracellular space | 3.2.1.3 | NC_017080_1_1573537_1571453 | -
gamma-amylase (exo, acting on n=19 starch) | 18 H2O + starch (n=19, 3xalpha1-6, 15xalpha1-4)-e0 -> 19 D-Glucose | extracellular space | 3.2.1.3 | NC_017080_1_1573537_1571453 | -

Subsystem: glycogen degradation II